One subsystem of SRR9205539.asm1 (Gibbons-Lab/2021_microbiome_course_data), a genome-scale metabolic model of an organism or community that the file does not name: 17 reactions and 5 genes.
The model file names no subsystems; reactions are grouped by the subsystem or pathway that their identifiers have in BiGG, VMH, KEGG or MetaCyc, so a group may be only a fragment of its pathway.

- Cytidine + DATP -> CMP + DADP + H+ in the cytosol. DATP:cytidine 5'-phosphotransferase (EC 2.7.1.48), encoded by k141_39_263.
- DATP + Uridine -> DADP + H+ + UMP in the cytosol. DATP:uridine 5'-phosphotransferase (EC 2.7.1.48), encoded by k141_39_263.
- DCMP + H2O + H+ -> DUMP + Ammonium in the cytosol. DCMP deaminase (EC 3.5.4.12), encoded by k141_73_71.
- Cytidine + DCTP -> CMP + DCDP + H+ in the cytosol. DCTP:cytidine 5'-phosphotransferase (EC 2.7.1.48), encoded by k141_39_263.
- DCTP + Uridine -> DCDP + H+ + UMP in the cytosol. DCTP:uridine 5'-phosphotransferase (EC 2.7.1.48), encoded by k141_39_263.
- Cytidine + DGTP -> CMP + DGDP + H+ in the cytosol. DGTP:cytidine 5'-phosphotransferase (EC 2.7.1.48), encoded by k141_39_263.
- DGTP + Uridine -> DGDP + H+ + UMP in the cytosol. DGTP:uridine 5'-phosphotransferase (EC 2.7.1.48), encoded by k141_39_263.
- 5,6-dihydrouracil + H2O -> N-Carbamoyl-beta-alanine + H+ in the cytosol. Dihydropyrimidinase (EC 3.5.2.2), encoded by k141_22_178.
- Cytidine + DTTP -> CMP + DTDP + H+ in the cytosol. DTTP:cytidine 5'-phosphotransferase (EC 2.7.1.48), encoded by k141_39_263.
- DTTP + Uridine -> DTDP + H+ + UMP in the cytosol. DTTP:uridine 5'-phosphotransferase (EC 2.7.1.48), encoded by k141_39_263.
- Cytidine + DUTP <-> CMP + DUDP + H+ in the cytosol. DUTP:cytidine 5'-phosphotransferase (EC 2.7.1.48), encoded by k141_39_263.
- DUTP + Uridine -> DUDP + H+ + UMP in the cytosol. DUTP:uridine 5'-phosphotransferase (EC 2.7.1.48), encoded by k141_39_263.
- Cytidine + UTP -> CMP + H+ + UDP in the cytosol. UTP:cytidine 5'-phosphotransferase (EC 2.7.1.48), encoded by k141_39_263.
- Uridine + UTP -> H+ + UDP + UMP in the cytosol. UTP:uridine 5'-phosphotransferase (EC 2.7.1.48), encoded by k141_39_263.
- Cytidine + ITP -> CMP + H+ + IDP in the cytosol. ITP:cytidine 5'-phosphotransferase (EC 2.7.1.48), encoded by k141_39_263 or k141_51_32.
- H+ + IDP + Phosphoenolpyruvate -> ITP + Pyruvate in the cytosol. Pyruvate kinase(5) (EC 2.7.1.40), encoded by k141_9_57.
- ITP + Uridine -> H+ + IDP + UMP in the cytosol. Uridine kinase (ITP:Uridine) (EC 2.7.1.48), encoded by k141_39_263 or k141_51_32.

Subsystem: Pyrimidine metabolism